One subsystem of Escherichia coli 042 (maitevs/proyecto_redes), a genome-scale metabolic model of Escherichia coli 042: 4 reactions and 7 genes.
The model file names no subsystems; reactions are grouped by the subsystem or pathway that their identifiers have in BiGG, VMH, KEGG or MetaCyc, so a group may be only a fragment of its pathway.

1. Acylamide aminohydrolase
   Benzamide + H2O -> Benzoate + Ammonium  (cytosol)
   Genes: EC042_RS01280

2. 4-Nitrophenyl phosphate phosphohydrolase
   H2O + 4-nitrophenyl phosphate(2-) -> H+ + phosphate + 4-nitrophenolate  (cytosol)
   Genes: (WP_000814390.1 or EC042_RS02180) or WP_000114257.1

3. 4 hydroxybenzoate carboxy lyase phenol forming
   4-hydroxybenzoate + H+ <-> CO2 + Phenol  (cytosol)
   Genes: EC042_RS24750 or WP_000934917.1

4. ATP:anthranilate N-adenylyltransferase
   Anthranilate + ATP-energy <-> N-Adenylylanthranilate + Diphosphate  (cytosol)
   Genes: EC042_RS00880

Genes: EC042_RS01280, WP_000814390.1, EC042_RS02180, WP_000114257.1, EC042_RS24750, WP_000934917.1, EC042_RS00880

Subsystem: Aminobenzoate degradation